Cardiolipin Biosynthesis CL(i-12:0/i-21:0/a-15:0/i-17:0) (SMP0054018, PW054926)

Organism: Homo sapiens
Category: Disease

Description
Cardiolipin (CL) is an important component of the inner mitochondrial membrane where it constitutes about 20% of the total lipid composition. It is essential for the optimal function of numerous enzymes that are involved in mitochondrial energy metabolism. (Wikipedia) Cardiolipin biosynthesis occurs mainly in the mitochondria, but there also exists an alternative synthesis route for CDP-diacylglycerol that takes place in the endoplasmic reticulum. This second route may supplement this pathway. All membrane-localized enzymes are coloured dark green in the image. First, dihydroxyacetone phosphate (or glycerone phosphate) from glycolysis is used by the cytosolic enzyme glycerol-3-phosphate dehydrogenase [NAD(+)] to synthesize sn-glycerol 3-phosphate. Second, the mitochondrial outer membrane enzyme glycerol-3-phosphate acyltransferase esterifies an acyl-group to the sn-1 position of sn-glycerol 3-phosphate to form 1-acyl-sn-glycerol 3-phosphate (lysophosphatidic acid or LPA). Third, the enzyme 1-acyl-sn-glycerol-3-phosphate acyltransferase converts LPA into phosphatidic acid (PA or 1,2-diacyl-sn-glycerol 3-phosphate) by esterifying an acyl-group to the sn-2 position of the glycerol backbone. PA is then transferred to the inner mitochondrial membrane to continue cardiolipin synthesis. Fourth, magnesium-dependent phosphatidate cytidylyltransferase catalyzes the conversion of PA into CDP-diacylglycerol. Fifth, CDP-diacylglycerol--glycerol-3-phosphate 3-phosphatidyltransferase synthesizes phosphatidylglycerophosphate (PGP). Sixth, phosphatidylglycerophosphatase and protein-tyrosine phosphatase dephosphorylates PGP to form phosphatidylglycerol (PG). Last, cardiolipin synthase catalyzes the synthesis of cardiolipin by transferring a phosphatidyl group from a second CDP-diacylglycerol to PG. It requires a divalent metal cation cofactor. Newly synthesized cardiolipins undergo remodeling, a process carried out by the enzyme tafazzin. A mutated tafazzin gene disrupts this post-synthetic remodeling and causes Barth syndrome (BTHS), an X-linked human disease (PMID: 16973164). BTHS patients seem to lack acyl specificity and consequently, many potential cardiolipin species can exist (PMID: 16226238).

Proteins
Phosphatidate cytidylyltransferase 2 (CDS2, O95674); Cardiolipin synthase (CRLS1, Q9UJA2); CDP-diacylglycerol--glycerol-3-phosphate 3-phosphatidyltransferase, mitochondrial (PGS1, Q32NB8); Glycerol-3-phosphate acyltransferase 1, mitochondrial (GPAM, Q9HCL2); Glycerol-3-phosphate dehydrogenase [NAD(+)], cytoplasmic (GPD1, P21695); Phosphatidylglycerophosphatase and protein-tyrosine phosphatase 1 (PTPMT1, Q8WUK0); 1-acyl-sn-glycerol-3-phosphate acyltransferase epsilon (AGPAT5, Q9NUQ2)

Metabolites
CDP-DG(a-15:0/i-17:0); CDP-DG(i-12:0/i-21:0); CL(i-12:0/i-21:0/a-15:0/i-17:0); Coenzyme A; Cytidine monophosphate; Cytidine triphosphate; Dihydroxyacetone phosphate; Glycerol 3-phosphate; Hydrogen Ion; Isododecanoyl-CoA; Isoheneicosanoyl-CoA; LPA(i-12:0/0:0); NAD; NADH; PA(i-12:0/i-21:0); PG(i-12:0/i-21:0); PGP(i-12:0/i-21:0); Phosphate; Pyrophosphate; Water

Reactions and transport
1. NADH + Dihydroxyacetone phosphate + Hydrogen Ion => NAD + Glycerol 3-phosphate; enzyme: Glycerol-3-phosphate dehydrogenase [NAD(+)], cytoplasmic (GPD1)
2. Isododecanoyl-CoA + Glycerol 3-phosphate => Coenzyme A + LPA(i-12:0/0:0); enzyme: Glycerol-3-phosphate acyltransferase 1, mitochondrial (GPAM)
3. LPA(i-12:0/0:0) + Isoheneicosanoyl-CoA => Coenzyme A + PA(i-12:0/i-21:0); enzyme: 1-acyl-sn-glycerol-3-phosphate acyltransferase epsilon (AGPAT5)
4. Cytidine triphosphate + PA(i-12:0/i-21:0) => CDP-DG(i-12:0/i-21:0) + Pyrophosphate; enzyme: Phosphatidate cytidylyltransferase 2 (CDS2); EC 2.7.7.41
5. CDP-DG(i-12:0/i-21:0) + Glycerol 3-phosphate => Cytidine monophosphate + PGP(i-12:0/i-21:0); enzyme: CDP-diacylglycerol--glycerol-3-phosphate 3-phosphatidyltransferase, mitochondrial (PGS1); EC 2.7.8.5
6. Water + PGP(i-12:0/i-21:0) => Phosphate + PG(i-12:0/i-21:0); enzyme: Phosphatidylglycerophosphatase and protein-tyrosine phosphatase 1 (PTPMT1)
7. CDP-DG(a-15:0/i-17:0) + PG(i-12:0/i-21:0) => Cytidine monophosphate + CL(i-12:0/i-21:0/a-15:0/i-17:0); enzyme: Cardiolipin synthase (CRLS1)

Linked pathways
Glycolysis via Dihydroxyacetone phosphate

References
PMID 16678169, PMID 21173190, PMID 22409430, PMID 18238778, PMID 16460752, PMID 24549054, PMID 7772607, PMID 14702039, PMID 17974005